Squalene and cholesterol synthesis in Staphylococcus aureus M1531
Subsystem of AGORA2 Staphylococcus aureus M1531, a genome-scale metabolic model of Staphylococcus aureus M1531, version 2.01. It holds 5 reactions and 5 genes.

1. Hydroxymethylglutaryl CoA synthase (HMGCOAS), EC 2.3.3.10
   CoA + H+ + Hydroxymethylglutaryl-CoA ⇌ Acetoacetyl-CoA + Acetyl-CoA + H2O  (cytosol)
   Genes: UEG_RS15535
   MetaNetX MNXR100660

2. Mevalonate Kinase (ATP) Cytosol (MEVK1c)
   ATP + (R)-mevalonate → (R)-5-phosphonatomevalonate(3-) + ADP + H+  (cytosol)
   Genes: UEG_RS06250
   MetaNetX MNXR3507

3. Phosphomevalonate Kinase, Cytosol (PMEVKc)
   (R)-5-phosphonatomevalonate(3-) + ATP → (R)-5-Diphosphomevalonate + ADP  (cytosol)
   Genes: UEG_RS06260
   MetaNetX MNXR69766

4. Diphosphomevalonate Decarboxylase, Cytosol (DPMVDc)
   (R)-5-Diphosphomevalonate + ATP → ADP + CO2 + Isopentenyl diphosphate + phosphate  (cytosol)
   Genes: UEG_RS06255
   MetaNetX MNXR68753

5. Isopentenyl-Diphosphate D-Isomerase (IPDDI), EC 5.3.3.2
   Isopentenyl diphosphate ⇌ Dimethylallyl diphosphate  (cytosol)
   Genes: UEG_RS14550
   Rhea 23287; KEGG R01123; MetaNetX MNXR100796

Genes: UEG_RS06255, UEG_RS15535, UEG_RS14550, UEG_RS06250, UEG_RS06260